One subsystem of Path2Models BMID000000142277, a genome-scale metabolic model of Lactococcus lactis subsp. cremoris UC509.9: 11 reactions and 11 genes.
The model assigns no subsystems; reactions are grouped by the KEGG pathway of their KEGG reaction, so a group may be only a fragment of its pathway. Arrows are two-way because the pipeline did not curate directions.

1. ATP:thiamine-diphosphate phosphotransferase, EC 2.7.4.15, 2.7.6.2
   Thiamin triphosphate + ADP <-> ATP + Thiamine diphosphate  (intracellular)
   Genes: uc509_1782
   KEGG R00616

2. ATP:thiamine diphosphotransferase, EC 2.7.6.2
   H(+) + AMP + Thiamine diphosphate <-> ATP + Thiamine  (intracellular)
   Genes: uc509_1782
   KEGG R00619

3. Thiamin hydrolase, EC 3.5.99.2
   H2O + Thiamine <-> H(+) + 4-amino-5-hydroxymethyl-2-methylpyrimidine + 5-(2-hydroxyethyl)-4-methylthiazole  (intracellular)
   Genes: uc509_1733
   KEGG R02133

4. ATP:4-amino-5-hydroxymethyl-2-methylpyrimidine 5-phosphotransferase, EC 2.7.1.49
   H(+) + ADP + 4-amino-2-methyl-5-phosphonatomethylpyrimidine(2-) <-> ATP + 4-amino-5-hydroxymethyl-2-methylpyrimidine  (intracellular)
   Genes: uc509_1268
   KEGG R03471

5. ATP:4-methyl-5-(2-hydroxyethyl)-thiazole 2-phosphotransferase, EC 2.7.1.50
   H(+) + ADP + 4-methyl-5-(2-phosphonatooxyethyl)thiazole(2-) <-> ATP + 5-(2-hydroxyethyl)-4-methylthiazole  (intracellular)
   Genes: uc509_1269
   KEGG R04448

6. Thiamin-triphosphate phosphohydrolase, EC 3.6.1.28
   Thiamin triphosphate + H2O <-> H(+) + Thiamine diphosphate + phosphate  (intracellular)
   Genes: uc509_1782
   KEGG R00618

7. L-cysteine:[ThiI] sulfurtransferase, EC 2.8.1.7
   L-cysteine zwitterion + [Enzyme]-cysteine <-> L-alanine zwitterion + [Enzyme]-S-sulfanylcysteine  (intracellular)
   Genes: uc509_0536 or uc509_1744 or uc509_1817
   KEGG R07460

8. R07461
   [Enzyme]-S-sulfanylcysteine + C15813 <-> C15814  (intracellular)
   Genes: uc509_0399
   KEGG R07461

9. ATP:4-amino-2-methyl-5-phosphomethylpyrimidine phosphotransferase, EC 2.7.4.7
   2-Methyl-4-amino-5-hydroxymethylpyrimidine diphosphate + ADP <-> ATP + 4-amino-2-methyl-5-phosphonatomethylpyrimidine(2-)  (intracellular)
   Genes: uc509_1268
   KEGG R04509

10. 2-methyl-4-amino-5-hydroxymethylpyrimidine-diphosphate:4-methyl-5-(2-phosphoethyl)-thiazole 2-methyl-4-aminopyridine-5-methenyltransferase, EC 2.5.1.3
   H(+) + 2-Methyl-4-amino-5-hydroxymethylpyrimidine diphosphate + 4-methyl-5-(2-phosphonatooxyethyl)thiazole(2-) <-> diphosphate(3-) + thiamine(1+) monophosphate(2-)  (intracellular)
   Genes: uc509_1267
   KEGG R03223

11. 1-Deoxy-D-xylulose-5-phosphate pyruvate-lyase (carboxylating), EC 2.2.1.7
   H(+) + pyruvate + D-glyceraldehyde 3-phosphate <-> CO(2) + 1-deoxy-D-xylulose 5-phosphate(2-)  (intracellular)
   Genes: uc509_1441 or uc509_1625
   KEGG R05636

Genes: uc509_1782, uc509_1733, uc509_0399, uc509_0536, uc509_1744, uc509_1817, uc509_1269, uc509_1268, uc509_1267, uc509_1441, uc509_1625

Subsystem: Thiamine metabolism